Galactose metabolism in Leminorella grimontii ATCC 33999 = DSM 5078
Subsystem of AGORA 1.03 Leminorella grimontii ATCC 33999 = DSM 5078, a genome-scale metabolic model of Leminorella grimontii ATCC 33999 = DSM 5078. It holds 9 reactions and 12 genes.

1. 2-dehydro-3-deoxygalactonokinase, EC 2.7.1.178, 2.7.1.58
   2-Dehydro-3-deoxy-D-galactonate + ATP → 2-Dehydro-3-deoxy-D-galactonate 6-phosphate + ADP + H+  (cytosol)
   Genes: g.206563.CDS.1700

2. 2-dehydro-3-deoxy-6-phosphogalactonate aldolase, EC 4.1.2.21, 4.1.2.55
   2-Dehydro-3-deoxy-D-galactonate 6-phosphate ⇌ Glyceraldehyde 3-phosphate + pyruvate  (cytosol)
   Genes: g.206563.CDS.1359 or g.206563.CDS.2491

3. Tagatose-bisphosphate aldolase, EC 4.1.2.40
   D-Tagatose 1,6-biphosphate ⇌ Dihydroxyacetone phosphate + Glyceraldehyde 3-phosphate  (cytosol)
   Genes: g.206563.CDS.1589 or g.206563.CDS.1311

4. galactose-6-phosphate isomerase
   6-Phospho-D-galactose ⇌ D-Tagatose 6-phosphate  (cytosol)
   Genes: g.206563.CDS.2209

5. Galactitol-1-phosphate dehydrogenase, EC 1.1.1.251, 1.1.1.
   Galactitol 1-phosphate + NAD+ ⇌ H+ + NADH + D-Tagatose 6-phosphate  (cytosol)
   Genes: g.206563.CDS.1253 or g.206563.CDS.1253

6. Galactokinase
   ATP + D-Galactose → ADP + (2R,3R,4S,5R,6R)-3,4,5-trihydroxy-6-(hydroxymethyl)oxan-2-yl phosphate + H+  (cytosol)
   Genes: g.206563.CDS.764

7. Galactose-1-Phosphate Uridylyltransferase, EC 2.7.7.10, 2.7.7.64
   (2R,3R,4S,5R,6R)-3,4,5-trihydroxy-6-(hydroxymethyl)oxan-2-yl phosphate + H+ + UTP ⇌ Diphosphate + UDP-D-galactose(2-)  (cytosol)
   Genes: g.206563.CDS.272

8. UDPglucose 4-Epimerase, EC 5.1.3.2
   UDPglucose ⇌ UDP-D-galactose(2-)  (cytosol)
   Genes: g.206563.CDS.1947 or g.206563.CDS.563

9. UTP-Glucose-1-Phosphate Uridylyltransferase
   D-Glucose 1-phosphate + H+ + UTP ⇌ Diphosphate + UDPglucose  (cytosol)
   Genes: g.206563.CDS.2785